Bacteroides_34 (cgj-tang/MAMBO_MCMC_run): Pantothenate and CoA biosynthesis
Organism: an organism or community that the file does not name
11 reactions and 9 genes.
The model file names no subsystems; reactions are grouped by the subsystem or pathway that their identifiers have in BiGG, VMH, KEGG or MetaCyc, so a group may be only a fragment of its pathway.

reaction | equation | compartment | EC | gene rule | PMID
rxn12510_c0: ATP:pantothenate 4'-phosphotransferase | ATP + PAN <-> ADP + 4-phosphopantothenate | cytosol_0 | 2.7.1.33 | (kb|g.2291.peg.4261) or (kb|g.2291.peg.2467) | -
rxn09177_c0: phosphopantothenate-cysteine ligase | CTP + L-Cysteine + 4-phosphopantothenate -> PPi + CMP + (R)-4'-Phosphopantothenoyl-L-cysteine | cytosol_0 | 6.3.2.5 | kb|g.2291.peg.4121 | -
rxn02341_c0: N-[(R)-4'-Phosphopantothenoyl]-L-cysteine carboxy-lyase | H+ + (R)-4'-Phosphopantothenoyl-L-cysteine -> CO2 + Phosphopantetheine | cytosol_0 | 4.1.1.36 | (kb|g.2291.peg.4121) and (kb|g.2291.peg.4121) | -
rxn02175_c0: ATP:pantetheine-4'-phosphate adenylyltransferase | ATP + Phosphopantetheine <-> PPi + Dephospho-CoA | cytosol_0 | 2.7.7.3 | kb|g.2291.peg.2430 | -
rxn00100_c0: ATP:dephospho-CoA 3'-phosphotransferase | ATP + Dephospho-CoA -> ADP + CoA | cytosol_0 | 2.7.1.24 | kb|g.2291.peg.2208 | -
rxn12512_c0: 4 Phosphopantothenate L cysteine ligase | ATP + L-Cysteine + 4-phosphopantothenate -> PPi + AMP + (R)-4'-Phosphopantothenoyl-L-cysteine | cytosol_0 | 6.3.2.5, 6.3.2.51 | kb|g.2291.peg.4121 | -
rxn02186_c0: 2,3-Dihydroxy-3-methylbutanoate:NADP+ oxidoreductase (isomerizing) | NADPH + H+ + ALCTT <-> NADP + 2,3-Dihydroxy-isovalerate | cytosol_0 | 1.1.1.86 | kb|g.2291.peg.11 | -
rxn00898_c0: 2,3-Dihydroxy-3-methylbutanoate hydro-lyase | 2,3-Dihydroxy-isovalerate -> H2O + 3-Methyl-2-oxobutanoate | cytosol_0 | 4.2.1.9 | kb|g.2291.peg.838 | -
rxn00912_c0: 5,10-Methylenetetrahydrofolate:3-methyl-2-oxobutanoate | H2O + 3-Methyl-2-oxobutanoate + 5-10-Methylenetetrahydrofolate <-> Tetrahydrofolate + 2-Dehydropantoate | cytosol_0 | 2.1.2.11 | kb|g.2291.peg.4148 | -
rxn01790_c0: Pantoate NADP 2 oxidoreductase | NADP + Pantoate <-> NADPH + H+ + 2-Dehydropantoate | cytosol_0 | 1.1.1.169 | (kb|g.2291.peg.2291) or (kb|g.2291.peg.11) | -
rxn06023_c0: CoA:apo-[acyl-carrier-protein] pantetheinephosphotransferase | CoA + apo-ACP -> Adenosine 3-5-bisphosphate + ACP | cytosol_0 | 2.7.8.-, 2.7.8.7 | unknown gene | -

Genes: kb|g.2291.peg.2208, kb|g.2291.peg.4121, kb|g.2291.peg.838, kb|g.2291.peg.4261, kb|g.2291.peg.2467, kb|g.2291.peg.11, kb|g.2291.peg.4148, kb|g.2291.peg.2430, kb|g.2291.peg.2291